all_models_refined (auz107/DS_Lab): Phospholipid metabolism
Organism: Aspergillus oryzae
62 reactions and 45 genes.

- diacylglycerol pyrophosphate => phosphatidate_C5H7O8PR2 + phosphate_H3O4P. Diacylglycerol pyrophosphate phosphatase, encoded by AO090023000308.
- phosphatidate_C5H7O8PR2 => diglycerides_C5H6O5R2 + phosphate_H3O4P. Diacylglycerol pyrophosphate phosphatase, encoded by AO090023000308.
- CDP-ethanolamine_C11H20N4O11P2 + diglycerides_C5H6O5R2 <=> CMP_C9H14N3O8P + phosphatidylethanolamines_C7H12NO8PR2. Ethanolaminephosphotransferase., encoded by AO090020000334.
- CDP-diacylglycerols_C14H19N3O15P2R2 + L-serine_C3H7NO3 <=> CMP_C9H14N3O8P + phosphatidylserine_C8H12NO10PR2. Phosphatidylserine synthase, encoded by AO090009000203.
- phosphatidylserine_C8H12NO10PR2 => CO2_CO2 + phosphatidylethanolamines_C7H12NO8PR2. Phosphatidylserine decarboxylase, encoded by AO090005001124.
- phosphatidylethanolamines_C7H12NO8PR2 + acyl-carrier protein_HSR => L-lysophosphatidylethanolamine + acyl-[acp] (for phospholipids). Phospholipase A, encoded by AO090012000277.
- sn-glycerol 3-phosphate_C3H9O6P + acyl-[acp] (for phospholipids) => 1-acyl-sn-glycerol 3-phosphate_C4H8O7PR + acyl-carrier protein_HSR. Glycerol-3-phosphate acyltransferase, encoded by AO090003001084.
- phosphatidylcholines_C10H19NO8PR2 + acyl-carrier protein_HSR => lysophosphatidylcholine_C10H22NO7P + acyl-[acp] (for phospholipids). Phospholipase A, encoded by AO090012000277.
- sn-glycerol 3-phosphate_C3H9O6P + acyl-[acp] (for phospholipids) => 1-acyl-sn-glycerol 3-phosphate_C4H8O7PR + acyl-carrier protein_HSR. Glycerol-3-phosphate acyltransferase, encoded by AO090701000835.
- 1-acyl-sn-glycerol 3-phosphate_C4H8O7PR + acyl-[acp] (for phospholipids) => phosphatidate_C5H7O8PR2 + acyl-carrier protein_HSR. 1-acylglycerol-3-phosphate acyltransferase, encoded by AO090011000843.
- phosphatidate_C5H7O8PR2 => diglycerides_C5H6O5R2 + phosphate_H3O4P. Diacylglycerol pyrophosphate phosphatase, encoded by AO090012000871.
- CDP-choline_C14H26N4O11P2 + diglycerides_C5H6O5R2 => CMP_C9H14N3O8P + phosphatidylcholines_C10H19NO8PR2. Ethanolaminephosphotransferase., encoded by AO090020000334.
- H2O_H2O + phosphatidylcholines_C10H19NO8PR2 => choline_C5H14NO + phosphatidate_C5H7O8PR2. Phospholipase D, encoded by AO090005000433.
- phosphatidate_C5H7O8PR2 => diglycerides_C5H6O5R2 + phosphate_H3O4P. Diacylglycerol pyrophosphate phosphatase, encoded by AO090103000232.
- CDP-choline_C14H26N4O11P2 + diglycerides_C5H6O5R2 => CMP_C9H14N3O8P + phosphatidylcholines_C10H19NO8PR2. Diacylglycerol cholinephosphotransferase, encoded by AO090005000648.
- H2O_H2O + phosphatidylcholines_C10H19NO8PR2 => choline_C5H14NO + phosphatidate_C5H7O8PR2. Phospholipase D, encoded by AO090102000204.
- phosphatidate_C5H7O8PR2 => diglycerides_C5H6O5R2 + phosphate_H3O4P. Diacylglycerol pyrophosphate phosphatase, encoded by AO090023000635.
- CTP_C9H16N3O14P3 + phosphatidate_C5H7O8PR2 <=> CDP-diacylglycerols_C14H19N3O15P2R2 + diphosphate_H4O7P2. Phosphatidate cytidylyltransferase, encoded by AO090012000953.
- CTP_C9H16N3O14P3 + phosphatidate_C5H7O8PR2 <=> CDP-diacylglycerols_C14H19N3O15P2R2 + diphosphate_H4O7P2. Phosphatidate cytidylyltransferase, encoded by AO090023000648.
- CDP-diacylglycerols_C14H19N3O15P2R2 + myo-inositol_C6H12O6 => CMP_C9H14N3O8P + 1-phosphatidyl-1D-myo-inositols_C11H17O13PR2. Phosphatidylinositol synthase, encoded by AO090003001013.
- ATP_C10H16N5O13P3 + 1-phosphatidyl-1D-myo-inositols_C11H17O13PR2 => ADP_C10H15N5O10P2 + 1-phosphatidyl-1D-myo-inositol 3-phosphates_C11H18O16P2R2. Phosphatidylinositol 3-kinase, encoded by AO090011000608.
- H2O_H2O + 1-phosphatidyl-1D-myo-inositol 3-phosphates_C11H18O16P2R2 => 1-phosphatidyl-1D-myo-inositol 4,5-bisphosphates_C11H19O19P3R2 + phosphate_H3O4P. Phosphatidylinositol-3,4,5-trisphosphate 3-phosphatase, encoded by ZY006430.
- 1-phosphatidyl-1D-myo-inositol 4,5-bisphosphates_C11H19O19P3R2 => diglycerides_C5H6O5R2 + 1D-myo-inositol 1,4,5-trisphosphate_C6H15O15P3. Phosphoinositide phospholipase C, encoded by AO090012000557.
- 1-phosphatidyl-1D-myo-inositol 4,5-bisphosphates_C11H19O19P3R2 => diglycerides_C5H6O5R2 + 1D-myo-inositol 1,4,5-trisphosphate_C6H15O15P3. Phosphoinositide phospholipase C, encoded by AO090005001493.
- 1-phosphatidyl-1D-myo-inositol 4,5-bisphosphates_C11H19O19P3R2 => diglycerides_C5H6O5R2 + 1D-myo-inositol 1,4,5-trisphosphate_C6H15O15P3. Phosphoinositide phospholipase C, encoded by AO090005001492.
- 1-phosphatidyl-1D-myo-inositol 4,5-bisphosphates_C11H19O19P3R2 => diglycerides_C5H6O5R2 + 1D-myo-inositol 1,4,5-trisphosphate_C6H15O15P3. Phosphoinositide phospholipase C, encoded by AO090003000530.
- ATP_C10H16N5O13P3 + 1-phosphatidyl-1D-myo-inositols_C11H17O13PR2 => ADP_C10H15N5O10P2 + 1-phosphatidyl-1D-myo-inositol 3-phosphates_C11H18O16P2R2. Phosphatidylinositol 3-kinase, encoded by AO090120000393.
- ATP_C10H16N5O13P3 + 1-phosphatidyl-1D-myo-inositols_C11H17O13PR2 => ADP_C10H15N5O10P2 + 1-phosphatidyl-1D-myo-inositol 3-phosphates_C11H18O16P2R2. Phosphatidylinositol 3-kinase, encoded by AO090206000006.
- ATP_C10H16N5O13P3 + 1-phosphatidyl-1D-myo-inositols_C11H17O13PR2 => ADP_C10H15N5O10P2 + 1-phosphatidyl-1D-myo-inositol 3-phosphates_C11H18O16P2R2. Phosphatidylinositol 3-kinase, encoded by AO090020000426.
- ATP_C10H16N5O13P3 + 1-phosphatidyl-1D-myo-inositols_C11H17O13PR2 => ADP_C10H15N5O10P2 + 1-phosphatidyl-1D-myo-inositol 4-phosphates_C11H18O16P2R2. Phosphatidylinositol 4-kinase, encoded by AO090026000314.
- ATP_C10H16N5O13P3 + 1-phosphatidyl-1D-myo-inositol 4-phosphates_C11H18O16P2R2 => ADP_C10H15N5O10P2 + 1-phosphatidyl-1D-myo-inositol 4,5-bisphosphates_C11H19O19P3R2. Phosphatidylinositol-4-phosphate 5-kinase, encoded by AO090020000081.
- ATP_C10H16N5O13P3 + 1-phosphatidyl-1D-myo-inositols_C11H17O13PR2 => ADP_C10H15N5O10P2 + 1-phosphatidyl-1D-myo-inositol 4-phosphates_C11H18O16P2R2. Phosphatidylinositol 4-kinase, encoded by AO090026000840.
- CDP-diacylglycerols_C14H19N3O15P2R2 + myo-inositol_C6H12O6 => CMP_C9H14N3O8P + 1-phosphatidyl-1D-myo-inositols_C11H17O13PR2. Phosphatidylinositol synthase, encoded by AO090005001121.
- ammonium hydroxide + phosphatidate_C5H7O8PR2 => H2O_H2O + phosphatidylamine. Spontaneous conversion, no gene assigned.
- H2O_H2O + phosphatidylcholines_C10H19NO8PR2 => choline_C5H14NO + phosphatidate_C5H7O8PR2. Phospholipase D, encoded by AO090020000034.
- H2O_H2O + phosphatidylcholines_C10H19NO8PR2 => choline_C5H14NO + phosphatidate_C5H7O8PR2. Phospholipase D, encoded by ZY111104.
- H2O_H2O + lysophosphatidylcholine_C10H22NO7P => monocarboxylic acid anion_CO2R + Glycerophosphocholine_C8H21NO6P. Lysophospholipase, encoded by AO090012000680.
- H2O_H2O + lysophosphatidylcholine_C10H22NO7P => monocarboxylic acid anion_CO2R + Glycerophosphocholine_C8H21NO6P. Lysophospholipase, encoded by AO090023000685.
- H2O_H2O + lysophosphatidylcholine_C10H22NO7P => monocarboxylic acid anion_CO2R + Glycerophosphocholine_C8H21NO6P. Lysophospholipase, encoded by AO090120000172.
- H2O_H2O + lysophosphatidylcholine_C10H22NO7P => monocarboxylic acid anion_CO2R + Glycerophosphocholine_C8H21NO6P. Lysophospholipase, encoded by AO090701000473.
- H2O_H2O + lysophosphatidylcholine_C10H22NO7P => monocarboxylic acid anion_CO2R + Glycerophosphocholine_C8H21NO6P. Lysophospholipase, encoded by AO090701000473.
- H2O_H2O + lysophosphatidylcholine_C10H22NO7P => monocarboxylic acid anion_CO2R + Glycerophosphocholine_C8H21NO6P. Lysophospholipase, encoded by AO090012000680.
- H2O_H2O + lysophosphatidylcholine_C10H22NO7P => monocarboxylic acid anion_CO2R + Glycerophosphocholine_C8H21NO6P. Lysophospholipase, encoded by AO090023000685.
- H2O_H2O + lysophosphatidylcholine_C10H22NO7P => monocarboxylic acid anion_CO2R + Glycerophosphocholine_C8H21NO6P. Lysophospholipase, encoded by AO090102000492.
- glycerone phosphate_C3H7O6P + acyl-[acp] (for phospholipids) => acylglycerone phosphates + acyl-carrier protein_HSR. Glycerol-3-phosphate acyltransferase, encoded by AO090003001084.
- acylglycerone phosphates + NADPH_C21H30N7O17P3 => 1-acyl-sn-glycerol 3-phosphate_C4H8O7PR + NADP(+)_C21H28N7O17P3. Acylglycerone-phosphate reductase, encoded by AO090012000690.
- acylglycerone phosphates + NADPH_C21H30N7O17P3 => 1-acyl-sn-glycerol 3-phosphate_C4H8O7PR + NADP(+)_C21H28N7O17P3. Acylglycerone-phosphate reductase, encoded by AO090001000150.
- glycerone phosphate_C3H7O6P + acyl-[acp] (for phospholipids) => acylglycerone phosphates + acyl-carrier protein_HSR. Glycerol-3-phosphate acyltransferase, encoded by AO090701000835.
- phosphatidylethanolamines_C7H12NO8PR2 + S-adenosyl-L-methionine_C15H22N6O5S => phosphatidyl-N-methylethanolamines_C8H14NO8PR2 + S-adenosyl-L-homocysteine_C14H20N6O5S. Phosphatidylethanolamine N-methyltransferase, encoded by AO090012000204.
- phosphatidyl-N-methylethanolamines_C8H14NO8PR2 + S-adenosyl-L-methionine_C15H22N6O5S => phosphatidyl-N-dimethylethanolamine_C9H16NO8PR2 + S-adenosyl-L-homocysteine_C14H20N6O5S. Phospholipid methyltransferase, encoded by AO090005001620.
- phosphatidyl-N-dimethylethanolamine_C9H16NO8PR2 + S-adenosyl-L-methionine_C15H22N6O5S => phosphatidylcholines_C10H19NO8PR2 + S-adenosyl-L-homocysteine_C14H20N6O5S. Phospholipid methyltransferase, encoded by AO090005001620.
- phosphatidylserine_C8H12NO10PR2 => CO2_CO2 + phosphatidylethanolamines_C7H12NO8PR2. Phosphatidylserine decarboxylase, encoded by AO090012000733.
- phosphatidylserine_C8H12NO10PR2 => CO2_CO2 + phosphatidylethanolamines_C7H12NO8PR2. Phosphatidylserine decarboxylase, encoded by ZY110723.
- diacylglycerol pyrophosphate => phosphatidate_C5H7O8PR2 + phosphate_H3O4P. Diacylglycerol pyrophosphate phosphatase, encoded by AO090023000635.
- phosphatidylglycerophosphate_C8H14O13P2R2 => phosphatidylglycerol_C8H13O10PR2 + phosphate_H3O4P. Phosphatidylglycerol phosphate phosphatase, no gene assigned.
- CTP_C9H16N3O14P3 + phosphatidate_C5H7O8PR2 <=> CDP-diacylglycerols_C14H19N3O15P2R2 + diphosphate_H4O7P2. Phosphatidate cytidylyltransferase, encoded by AO090012000953.
- CDP-diacylglycerols_C14H19N3O15P2R2 + sn-glycerol 3-phosphate_C3H9O6P => cardiolipin_C13H18O17P2R4 + CMP_C9H14N3O8P. CDP-diacylglycerol-glycerol-3-phosphate 3-phosphatidyltransferase, encoded by AO090701000187.
- CDP-diacylglycerols_C14H19N3O15P2R2 + L-serine_C3H7NO3 <=> CMP_C9H14N3O8P + phosphatidylserine_C8H12NO10PR2. Phosphatidylserine synthase, encoded by AO090009000203.
- phosphatidylserine_C8H12NO10PR2 => CO2_CO2 + phosphatidylethanolamines_C7H12NO8PR2. Phosphatidylserine decarboxylase, encoded by AO090005001124.
- phosphatidylserine_C8H12NO10PR2 => CO2_CO2 + phosphatidylethanolamines_C7H12NO8PR2. Phosphatidylserine decarboxylase, encoded by AO090012000733.
- CDP-diacylglycerols_C14H19N3O15P2R2 + sn-glycerol 3-phosphate_C3H9O6P => cardiolipin_C13H18O17P2R4 + CMP_C9H14N3O8P. CDP-diacylglycerol-glycerol-3-phosphate 3-phosphatidyltransferase, encoded by ZY135516.
- CTP_C9H16N3O14P3 + phosphatidate_C5H7O8PR2 <=> CDP-diacylglycerols_C14H19N3O15P2R2 + diphosphate_H4O7P2. Phosphatidate cytidylyltransferase, encoded by AO090023000648.

Genes: AO090003001084, AO090701000835, AO090023000308, AO090012000871, AO090103000232, AO090023000635, AO090701000187, ZY135516, AO090020000334, AO090005000648, AO090011000843, AO090012000953, AO090023000648, AO090009000203, AO090003001013, AO090005001121, AO090005001124, AO090012000733, ZY110723, AO090012000690, AO090001000150, AO090011000608, AO090120000393, AO090206000006, AO090020000426, ZY006430, AO090026000314, AO090026000840, AO090020000081, AO090012000557, AO090005001493, AO090005001492, AO090003000530, AO090012000277, AO090005000433, AO090102000204, AO090020000034, ZY111104, AO090012000680, AO090023000685, AO090120000172, AO090701000473, AO090102000492, AO090012000204, AO090005001620